Lactobacillus paracasei subsp. paracasei Lpp120 (Tjmoutinho/Lactobacillus): Thiamine metabolism
Organism: Lacticaseibacillus paracasei subsp. paracasei Lpp120
5 reactions and 4 genes.
The model file names no subsystems; reactions are grouped by the subsystem or pathway that their identifiers have in BiGG, VMH, KEGG or MetaCyc, so a group may be only a fragment of its pathway.

- ATP + Thiamin ⇌ AMP + TPP + H+ in the cytosol. ATP:thiamine diphosphotransferase (EC 2.7.6.2), encoded by 1256223_._3_._peg_._1700.
- ATP + H+ + Thiamine phosphate ⇌ ADP + TPP in the cytosol. ATP:thiamin-phosphate phosphotransferase (EC 2.7.4.16), encoded by 1256223_._3_._peg_._2196.
- H2O + Thiamin → H+ + Toxopyrimidine + 4-Methyl-5--2-hydroxyethyl-thiazole in the cytosol. Thiamin hydrolase (EC 3.5.99.2), encoded by 1256223_._3_._peg_._1481.
- ATP + Toxopyrimidine ⇌ ADP + H+ + 4-Amino-5-phosphomethyl-2-methylpyrimidine in the cytosol. ATP:4-amino-5-hydroxymethyl-2-methylpyrimidine 5-phosphotransferase (EC 2.7.1.49), encoded by 1256223_._3_._peg_._89.
- ATP + H+ + 4-Amino-5-phosphomethyl-2-methylpyrimidine ⇌ ADP + 4-Amino-2-methyl-5-diphosphomethylpyrimidine in the cytosol. ATP:4-amino-2-methyl-5-phosphomethylpyrimidine phosphotransferase (EC 2.7.4.7), encoded by 1256223_._3_._peg_._89.